165186.0 (lanl/friendlyNets): Lipopolysaccharide biosynthesis
Organism: uncultured Ruminococcus sp.
18 reactions and 19 genes.
The model file names no subsystems; reactions are grouped by the subsystem or pathway that their identifiers have in BiGG, VMH, KEGG or MetaCyc, so a group may be only a fragment of its pathway.

1. phosphoenolpyruvate:D-arabinose-5-phosphate C-(1-carboxyvinyl)transferase (phosphate-hydrolysing, 2-carboxy-2-oxoethyl-forming) (rxn02331_c0), EC 2.5.1.55, 4.1.2.16
   H2O + Phosphoenolpyruvate + D-Arabinose5-phosphate => 3-Deoxy-D-manno-octulosonate8-phosphate + Phosphate  (cytosol)
   Genes: SCI76618.1

2. 3-Deoxy-D-manno-octulosonate-8-phosphate 8-phosphohydrolase (rxn02404_c0), EC 3.1.3.45
   H2O + 3-Deoxy-D-manno-octulosonate8-phosphate => KDO + Phosphate  (cytosol)
   Genes: SCI76662.1

3. CTP:3-deoxy-D-manno-octulosonate cytidylyltransferase (rxn02405_c0), EC 2.7.7.38
   CTP + KDO => CMP-KDO + PPi + H+  (cytosol)
   Genes: SCI76588.1

4. CMP-3-deoxy-D-manno-oct-2-ulosonate:(KDO)-lipid IVA 3-deoxy-D-manno-oct-2-ulosonate transferase (rxn03439_c0), EC 2.4.99.13
   KDO-lipid IV(A) + CMP-KDO <=> CMP + H+ + kdo2-lipid iva  (cytosol)
   Genes: SCI76547.1

5. Endotoxin Synthesis (lauroyl transferase) (rxn06865_c0), EC 2.3.1.-, 2.3.1.241
   kdo2-lipid iva + Dodecanoyl-ACP => Lauroyl-KDO2-lipid IV(A) + ACP  (cytosol)
   Genes: SCI76681.1 or SCI63806.1

6. CMP-3-deoxy-D-manno-oct-2-ulosonate:lipid IVA 3-deoxy-D-manno-oct-2-ulosonate transferase (rxn03182_c0), EC 2.4.99.12
   CMP-KDO + Lipid IV(A) <=> CMP + H+ + KDO-lipid IV(A)  (cytosol)
   Genes: SCI76547.1

7. D-glycero-beta-D-manno-heptose-7-phosphate aldose-ketose-isomerase (rxn03917_c0), EC 5.3.1.28
   Sedoheptulose7-phosphate <=> D-Glycero-D-manno-heptose7-phosphate  (cytosol)
   Genes: SCJ48863.1

8. ATP:D-glycero-beta-D-manno-heptose 7-phosphate 1-phosphotransferase (rxn03918_c0), EC 2.7.1.167
   D-Glycero-D-manno-heptose7-phosphate + ATP => D-Glycero-D-manno-heptose1-7-bisphosphate + ADP + H+  (cytosol)
   Genes: SCI12495.1 or SCI12495.1

9. D-glycero-beta-D-manno-heptose 1,7-bisphosphate 7-phosphohydrolase (rxn03919_c0), EC 3.1.3.82
   H2O + D-Glycero-D-manno-heptose1-7-bisphosphate => D-Glycero-D-manno-heptose1-phosphate + Phosphate  (cytosol)
   Genes: SCI12560.1

10. ATP:D-glycero-beta-D-manno-heptose 1-phosphate adenylyltransferase (rxn03916_c0), EC 2.7.7.70
   ATP + D-Glycero-D-manno-heptose1-phosphate => ADP-D-glycero-D-manno-heptose + PPi  (cytosol)
   Genes: SCI12495.1 or SCI12495.1

11. ADP-D-glycero-D-manno-heptose 6-epimerase (rxn03511_c0), EC 5.1.3.20
   ADP-D-glycero-D-manno-heptose <=> ADP-L-glycero-D-manno-heptose  (cytosol)
   Genes: SCI12525.1

12. (R)-3-Hydroxytetradecanoly-[acyl-carrier-protein]:UDP-N-acetyl-glucosamine 3-O-(3-hydroxytetradecanoyl)transferase (rxn06729_c0), EC 2.3.1.129
   UDP-N-acetylglucosamine + H+ + HMA => UDP-3-O-(beta-hydroxymyristoyl)-N-acetylglucosamine + ACP  (cytosol)
   Genes: SCI77057.1 or SCI25852.1 or SCI58069.1 or SCI76464.1

13. UDP-3-O-[(3R)-3-hydroxymyristoyl]-N-acetylglucosamine amidohydrolase (rxn03146_c0), EC 3.5.1.108
   UDP-3-O-(beta-hydroxymyristoyl)-N-acetylglucosamine + H2O <=> Acetate + UDP-3-O-(beta-hydroxymyristoyl)-D-glucosamine  (cytosol)
   Genes: SCI76412.1

14. (3R)-3-hydroxymyristoyl-[acyl-carrier protein]:UDP-3-O-[(3R)-3-hydroxymyristoyl]-alpha-D-glucosamine N-acetyltransferase (rxn06723_c0), EC 2.3.1.191
   UDP-3-O-(beta-hydroxymyristoyl)-D-glucosamine + HMA => UDP-2,3-bis(3-hydroxytetradecanoyl)glucosamine + ACP  (cytosol)
   Genes: SCI63830.1

15. UDP-2,3-bis(3-hydroxytetradecanoyl)glucosamine:2,3-bis-(3-hydroxytetradecanoyl)-alpha-D-glucosaminyl-1-phosphate 2,3-bis(3-hydroxytetradecanoyl)-glucosaminyltransferase (rxn03159_c0), EC 2.4.1.182
   UDP-2,3-bis(3-hydroxytetradecanoyl)glucosamine + Lipid X <=> UDP + Lipid A disaccharide  (cytosol)
   Genes: SCI76505.1

16. ATP:2,3,2',3'-tetrakis(3-hydroxytetradecanoyl)-D-glucosaminyl-beta-D-1,6-glucosaminyl-alpha-phosphate 4-O'-phosphotransferase (rxn03181_c0), EC 2.7.1.130
   Lipid A disaccharide + ATP => Lipid IV(A) + ADP + H+  (cytosol)
   Genes: SCI76567.1

17. UDP-2,3-bis[(3R)-3-hydroxymyristoyl]-alpha-D-glucosamine 2,3-bis[(3R)-3-hydroxymyristoyl]-beta-D-glucosaminyl 1-phosphate phosphohydrolase (rxn03130_c0), EC 3.6.1.54
   H2O + UDP-2,3-bis(3-hydroxytetradecanoyl)glucosamine => 2 H+ + UMP + Lipid X  (cytosol)
   Genes: SCI76481.1

18. D-glycero-alpha-D-manno-heptose 7-phosphate aldose-ketose-isomerase (rxn16611_c0), EC 5.3.1.28
   Sedoheptulose7-phosphate <=> (5R)-5-[(1R)-1-hydroxy-2-(phosphonatooxy)ethyl]-alpha-D-lyxopyranose  (cytosol)
   Genes: SCJ48863.1

Genes: SCI76567.1, SCI76618.1, SCI12495.1, SCI76662.1, SCI12560.1, SCI76505.1, SCI63830.1, SCJ48863.1, SCI76412.1, SCI76588.1, SCI76681.1, SCI63806.1, SCI76547.1, SCI77057.1, SCI25852.1, SCI58069.1, SCI76464.1, SCI76481.1, SCI12525.1